# Nitrogen cycle - Deinococcus geothermalis
KEGG pathway dge01310
Organism: Deinococcus geothermalis (Prokaryotes > Bacteria > Deinococcota > Deinococcus)
Projected from a reference pathway through KEGG orthologs, so not all of it need apply to this organism.
Class: Pathway map

[Assimilatory nitrate reduction, nitrate => ammonia (module M00531, partly present)]
1. Nitrate => Nitrite. Nitrite + Acceptor + H2O <=> Nitrate + Reduced acceptor (R00798, EC 1.7.99.-). Catalysed by assimilatory nitrate reductase catalytic subunit: Dgeo_2390.
2. Nitrite => Ammonia. Ammonia + 3 NAD+ + 2 H2O <=> Nitrite + 3 NADH + 3 H+ (R00787, EC 1.7.1.15). Catalysed by nitrite reductase (NADH) large subunit: Dgeo_2391; nitrite reductase (NADH) small subunit: Dgeo_2392.
